Bacillus anthracis str. 'Ames Ancestor' SEED model (ModelSEED/ProjectNotebooks): Fermentations: Mixed acid
Organism: Bacillus anthracis str. 'Ames Ancestor'
3 reactions and 4 genes.

1. ATP:acetate phosphotransferase (rxn00225), EC 2.7.2.1
   ATP + Acetate + H+ <-> ADP + Acetylphosphate  (cytosol)
   Genes: peg.4822

2. Ethanol:NAD+ oxidoreductase (rxn00543), EC 1.1.1.1
   NAD + Ethanol <-> NADH + H+ + Acetaldehyde  (cytosol)
   Genes: (peg.1041) or (peg.2744) or (peg.4552)

3. acetaldehyde:NAD+ oxidoreductase (CoA-acetylating) (rxn00171), EC 1.2.1.10
   NAD + CoA + Acetaldehyde <-> NADH + Acetyl-CoA + H+  (cytosol)
   Genes: peg.4552